Biosynthesis of secondary metabolites - Rhodococcus erythropolis CCM2595 (part 3 of 3)
KEGG pathway rey01110
Organism: Rhodococcus erythropolis CCM2595 (Prokaryotes > Bacteria > Actinomycetota > Rhodococcus)
Derived from the reference map by orthology, which does not show that the pathway is active here.

Further reactions
- sn-Glycerol 3-phosphate <=> Glycerone phosphate. sn-Glycerol 3-phosphate + NAD+ <=> Glycerone phosphate + NADH + H+ (R00842, EC 1.1.1.94). Catalysed by glycerol-3-phosphate dehydrogenase (NAD(P)+): gpsA (O5Y_11335), O5Y_25260.
- sn-Glycerol 3-phosphate <=> Glycerone phosphate. sn-Glycerol 3-phosphate + NADP+ <=> Glycerone phosphate + NADPH + H+ (R00844, EC 1.1.1.94). Catalysed by glycerol-3-phosphate dehydrogenase (NAD(P)+): gpsA, O5Y_25260.
- sn-Glycerol 3-phosphate <=> Glycerone phosphate. sn-Glycerol 3-phosphate + FAD <=> Glycerone phosphate + FADH2 (R00848, EC 1.1.5.3). Catalysed by glycerol-3-phosphate dehydrogenase: O5Y_09950, O5Y_12635, O5Y_21710.
- sn-Glycerol 3-phosphate <=> 1-Acyl-sn-glycerol 3-phosphate. sn-Glycerol 3-phosphate + Acyl-CoA <=> 1-Acyl-sn-glycerol 3-phosphate + CoA (R00851, EC 2.3.1.15). Catalysed by glycerol-3-phosphate O-acyltransferase: O5Y_07775.
- D-Ribulose 5-phosphate <=> D-Xylulose 5-phosphate (R01529, EC 5.1.3.1). Catalysed by ribulose-phosphate 3-epimerase: O5Y_13815.
- 2-Polyprenyl-6-methoxy-1,4-benzoquinone <=> 2-Polyprenyl-3-methyl-6-methoxy-1,4-benzoquinone. 2-Polyprenyl-6-methoxy-1,4-benzoquinone + S-Adenosyl-L-methionine <=> 2-Polyprenyl-3-methyl-6-methoxy-1,4-benzoquinone + S-Adenosyl-L-homocysteine (R08774). Catalysed by demethylmenaquinone methyltransferase / 2-methoxy-6-polyprenyl-1,4-benzoquinol methylase: ubiE.
- D-Fructose 6-phosphate <=> D-Fructose 1,6-bisphosphate. ATP + D-Fructose 6-phosphate <=> ADP + D-Fructose 1,6-bisphosphate (R00756, EC 2.7.1.11). Catalysed by ATP-dependent phosphofructokinase / diphosphate-dependent phosphofructokinase: O5Y_11200.
- D-Fructose 1,6-bisphosphate <=> Glycerone phosphate + D-Glyceraldehyde 3-phosphate (R01068, EC 4.1.2.13). Catalysed by fructose-bisphosphate aldolase, class II: O5Y_06660.
- D-Glyceraldehyde 3-phosphate <=> Glycerone phosphate (R01015, EC 5.3.1.1). Catalysed by triosephosphate isomerase (TIM): tpiA (O5Y_13875).
- D-Glyceraldehyde 3-phosphate <=> 3-Phospho-D-glyceroyl phosphate. D-Glyceraldehyde 3-phosphate + Orthophosphate + NAD+ <=> 3-Phospho-D-glyceroyl phosphate + NADH + H+ (R01061, EC 1.2.1.12). Catalysed by glyceraldehyde 3-phosphate dehydrogenase (phosphorylating): O5Y_13865.
- D-Glyceraldehyde 3-phosphate + D-Fructose 6-phosphate <=> D-Erythrose 4-phosphate + D-Xylulose 5-phosphate. D-Fructose 6-phosphate + D-Glyceraldehyde 3-phosphate <=> D-Erythrose 4-phosphate + D-Xylulose 5-phosphate (R01067, EC 2.2.1.1). Catalysed by transketolase: O5Y_13945.
- D-Glyceraldehyde 3-phosphate + Sedoheptulose 7-phosphate <=> D-Xylulose 5-phosphate + D-Ribose 5-phosphate. Sedoheptulose 7-phosphate + D-Glyceraldehyde 3-phosphate <=> D-Ribose 5-phosphate + D-Xylulose 5-phosphate (R01641, EC 2.2.1.1). Catalysed by transketolase: O5Y_13945.
- D-Ribose 5-phosphate <=> 5-Phospho-alpha-D-ribose 1-diphosphate. ATP + D-Ribose 5-phosphate <=> AMP + 5-Phospho-alpha-D-ribose 1-diphosphate (R01049, EC 2.7.6.1). Catalysed by ribose-phosphate pyrophosphokinase: O5Y_20205.
- D-Ribose 5-phosphate <=> D-Ribulose 5-phosphate (R01056, EC 5.3.1.6). Catalysed by ribose 5-phosphate isomerase B: O5Y_17645.
- D-Glyceraldehyde 3-phosphate + Sedoheptulose 7-phosphate <=> D-Erythrose 4-phosphate + D-Fructose 6-phosphate. Sedoheptulose 7-phosphate + D-Glyceraldehyde 3-phosphate <=> D-Erythrose 4-phosphate + D-Fructose 6-phosphate (R08575, EC 2.2.1.2). Catalysed by transaldolase: O5Y_13940.
- D-Fructose 6-phosphate <=> D-Fructose 1,6-bisphosphate. D-Fructose 1,6-bisphosphate + H2O <=> D-Fructose 6-phosphate + Orthophosphate (R00762, EC 3.1.3.11). Catalysed by fructose-1,6-bisphosphatase II: glpX (O5Y_19835).
- D-Fructose 6-phosphate <=> D-Fructose 1,6-bisphosphate. Diphosphate + D-Fructose 6-phosphate <=> Orthophosphate + D-Fructose 1,6-bisphosphate (R00764, EC 2.7.1.90). Catalysed by ATP-dependent phosphofructokinase / diphosphate-dependent phosphofructokinase: O5Y_11200.
- L-2-Aminoadipate <=> 2-Oxoadipate. L-2-Aminoadipate + 2-Oxoglutarate <=> 2-Oxoadipate + L-Glutamate (R01939, EC 2.6.1.39). Catalysed by 2-aminoadipate transaminase: O5Y_09920.
- 2-Oxoadipate <=> Glutaryl-CoA. 2-Oxoadipate + CoA + NAD+ <=> Glutaryl-CoA + CO2 + NADH + H+ (R01933, EC 1.2.1.-). Catalysed by dihydrolipoyl dehydrogenase: O5Y_07310, O5Y_21660, O5Y_28675.
- Glutaryl-CoA <=> Crotonoyl-CoA. Glutaryl-CoA + Electron-transferring flavoprotein <=> Crotonoyl-CoA + Reduced electron-transferring flavoprotein + CO2 (R02488, EC 1.3.8.6). Catalysed by glutaryl-CoA dehydrogenase: O5Y_22970.
- Indole <=> L-Tryptophan. L-Serine + Indole <=> L-Tryptophan + H2O (R00674, EC 4.2.1.20). Catalysed by tryptophan synthase alpha chain: trpA; tryptophan synthase beta chain: O5Y_15440; tryptophan synthase beta chain: O5Y_03840.
- Urea <=> Urea-1-carboxylate. ATP + Urea + HCO3- <=> ADP + Orthophosphate + Urea-1-carboxylate (R00774, EC 6.3.4.6). Catalysed by urea/guanidine carboxylase: O5Y_13495.
- Urea-1-carboxylate <=> CO2. Urea-1-carboxylate + H2O <=> 2 CO2 + 2 Ammonia (R00005, EC 3.5.1.54). Catalysed by allophanate hydrolase: O5Y_07340.
- L-Arginine <=> L-Citrulline. L-Arginine + H2O <=> L-Citrulline + Ammonia (R00552, EC 3.5.3.6). Catalysed by arginine deiminase: O5Y_20525.
- Agmatine <=> N-Carbamoylputrescine. Agmatine + H2O <=> N-Carbamoylputrescine + Ammonia (R01416, EC 3.5.3.12). Catalysed by agmatine deiminase: O5Y_20735.
- Propanoyl-CoA <=> (S)-Methylmalonyl-CoA. ATP + Propanoyl-CoA + HCO3- <=> ADP + Orthophosphate + (S)-Methylmalonyl-CoA (R01859, EC 6.4.1.3). Catalysed by acetyl-CoA/propionyl-CoA/long-chain acyl-CoA carboxylase, biotin carboxylase, biotin carboxyl carrier protein: O5Y_05705, O5Y_10125; acetyl-CoA/propionyl-CoA carboxylase carboxyl transferase subunit: O5Y_16900; propionyl-CoA/long-chain acyl-CoA carboxylase carboxyl transferase subunit: O5Y_10175.
- Prephenate <=> 3-(4-Hydroxyphenyl)pyruvate. Prephenate + NAD+ <=> 3-(4-Hydroxyphenyl)pyruvate + CO2 + NADH + H+ (R01728, EC 1.3.1.12). Catalysed by prephenate dehydrogenase: O5Y_01580.
- Isocitrate <=> Oxalosuccinate. Isocitrate + NADP+ <=> Oxalosuccinate + NADPH + H+ (R01899, EC 1.1.1.42). Catalysed by isocitrate dehydrogenase: O5Y_09630.
- Oxalosuccinate <=> 2-Oxoglutarate. Oxalosuccinate <=> 2-Oxoglutarate + CO2 (R00268, EC 1.1.1.42). Catalysed by isocitrate dehydrogenase: O5Y_09630.
- (S)-Malate <=> Oxaloacetate. (S)-Malate + Quinone <=> Oxaloacetate + Hydroquinone (R00361, EC 1.1.5.4). Catalysed by malate dehydrogenase (quinone): O5Y_11945.
- (S)-Malate <=> Fumarate. (S)-Malate <=> Fumarate + H2O (R01082, EC 4.2.1.2). Catalysed by fumarate hydratase, class I: O5Y_19695; fumarate hydratase, class II: fumC (O5Y_19840).
- D-Glucose 1-phosphate <=> alpha-D-Glucose 6-phosphate (R00959, EC 5.4.2.2). Catalysed by phosphoglucomutase: O5Y_10880.
- alpha-D-Glucose 6-phosphate <=> beta-D-Glucose 6-phosphate (R02739, EC 5.3.1.9). Catalysed by glucose-6-phosphate isomerase: pgi (O5Y_20830).
- beta-D-Glucose 6-phosphate <=> D-Glucono-1,5-lactone 6-phosphate. beta-D-Glucose 6-phosphate + NADP+ <=> D-Glucono-1,5-lactone 6-phosphate + NADPH + H+ (R02736, EC 1.1.1.363, 1.1.1.49). Catalysed by glucose-6-phosphate 1-dehydrogenase: O5Y_13935.
- D-Glucono-1,5-lactone 6-phosphate <=> 6-Phospho-D-gluconate. D-Glucono-1,5-lactone 6-phosphate + H2O <=> 6-Phospho-D-gluconate (R02035, EC 3.1.1.31). Catalysed by 6-phosphogluconolactonase: O5Y_13925.
- 6-Phospho-D-gluconate <=> D-Ribulose 5-phosphate. 6-Phospho-D-gluconate + NADP+ <=> D-Ribulose 5-phosphate + CO2 + NADPH + H+ (R01528, EC 1.1.1.44). Catalysed by 6-phosphogluconate dehydrogenase: O5Y_00015, O5Y_14225.
- 6-Phospho-D-gluconate <=> D-Ribulose 5-phosphate. 6-Phospho-D-gluconate + NAD+ <=> D-Ribulose 5-phosphate + CO2 + NADH + H+ (R10221, EC 1.1.1.343). Catalysed by 6-phosphogluconate dehydrogenase: O5Y_00015, O5Y_14225.
- beta-D-Glucose 6-phosphate <=> D-Glucono-1,5-lactone 6-phosphate. beta-D-Glucose 6-phosphate + NAD+ <=> D-Glucono-1,5-lactone 6-phosphate + NADH + H+ (R10907, EC 1.1.1.363). Catalysed by glucose-6-phosphate 1-dehydrogenase: O5Y_13935.
- alpha-D-Glucose 6-phosphate <=> beta-D-Fructose 6-phosphate (R02740, EC 5.3.1.9). Catalysed by glucose-6-phosphate isomerase: pgi.
- alpha-D-Glucose 6-phosphate <=> D-Fructose 6-phosphate (R13199, EC 5.3.1.9). Catalysed by glucose-6-phosphate isomerase: pgi.
- D-Glucose 1-phosphate <=> D-Glucose 6-phosphate (R08639, EC 5.4.2.2). Catalysed by phosphoglucomutase: O5Y_10880.
- D-Glucose 6-phosphate <=> D-Glucose. ATP + D-Glucose <=> ADP + D-Glucose 6-phosphate (R00299, EC 2.7.1.2). Catalysed by glucokinase: O5Y_04235, O5Y_05000, O5Y_16405.
- D-Glucono-1,5-lactone <=> D-Gluconic acid. D-Glucono-1,5-lactone + H2O <=> D-Gluconic acid (R01519, EC 3.1.1.17). Catalysed by gluconolactonase: O5Y_28720.
- D-Gluconic acid <=> 6-Phospho-D-gluconate. ATP + D-Gluconic acid <=> ADP + 6-Phospho-D-gluconate (R01737, EC 2.7.1.12). Catalysed by gluconokinase: O5Y_25245.
- D-Glucose 6-phosphate <=> D-Fructose 6-phosphate (R00771, EC 5.3.1.9). Catalysed by glucose-6-phosphate isomerase: pgi.
- D-Glucose 6-phosphate <=> 1D-myo-Inositol 3-phosphate (R07324, EC 5.5.1.4). Catalysed by myo-inositol-1-phosphate synthase: O5Y_28130.
- 1D-myo-Inositol 3-phosphate <=> myo-Inositol. 1D-myo-Inositol 3-phosphate + H2O <=> myo-Inositol + Orthophosphate (R01187, EC 3.1.3.25). Catalysed by myo-inositol-1(or 4)-monophosphatase: O5Y_12970, O5Y_15715.
- myo-Inositol <=> 2,4,6/3,5-Pentahydroxycyclohexanone. myo-Inositol + NAD+ <=> 2,4,6/3,5-Pentahydroxycyclohexanone + NADH + H+ (R01183, EC 1.1.1.18). Catalysed by myo-inositol 2-dehydrogenase / D-chiro-inositol 1-dehydrogenase: O5Y_04225, O5Y_09685, O5Y_09750, O5Y_09765, O5Y_09800.
- Starch <=> D-Glucose 1-phosphate. Starch + Orthophosphate <=> Amylose + D-Glucose 1-phosphate (R02111, EC 2.4.1.1). Catalysed by glycogen phosphorylase: O5Y_18015.
- alpha,alpha-Trehalose <=> D-Glucose. alpha,alpha-Trehalose + H2O <=> 2 D-Glucose (R00010, EC 3.2.1.28). Catalysed by alpha,alpha-trehalase: O5Y_17335.
- L-Homoserine <=> O-Succinyl-L-homoserine. Succinyl-CoA + L-Homoserine <=> CoA + O-Succinyl-L-homoserine (R01777, EC 2.3.1.46). Catalysed by homoserine O-acetyltransferase/O-succinyltransferase: metX (O5Y_09620).
- O-Succinyl-L-homoserine <=> Succinate + L-Cystathionine. O-Succinyl-L-homoserine + L-Cysteine <=> L-Cystathionine + Succinate (R03260, EC 2.5.1.48). Catalysed by cystathionine gamma-synthase: O5Y_19965.
- Succinate <=> Succinyl-CoA. ATP + Succinate + CoA <=> ADP + Orthophosphate + Succinyl-CoA (R00405, EC 6.2.1.5). Catalysed by succinyl-CoA synthetase alpha subunit: O5Y_20795; succinyl-CoA synthetase beta subunit: sucC (O5Y_20800).
- Succinate <=> Fumarate. Quinone + Succinate <=> Hydroquinone + Fumarate (R02164, EC 1.3.5.1). Catalysed by succinate dehydrogenase flavoprotein subunit: sdhA1 (O5Y_09820), sdhA2 (O5Y_26365); succinate dehydrogenase iron-sulfur subunit: sdhB (O5Y_09815), O5Y_26370; succinate dehydrogenase cytochrome b subunit: O5Y_09830, O5Y_26360; succinate dehydrogenase membrane anchor subunit: O5Y_09825.
- Succinate <=> Succinyl-CoA. Succinyl-CoA + Acetate <=> Acetyl-CoA + Succinate (R10343, EC 2.8.3.18). Catalysed by succinyl-CoA:acetate CoA-transferase: O5Y_26725.
- L-Threonine <=> Glycine. L-Threonine <=> Glycine + Acetaldehyde (R00751, EC 4.1.2.48). Catalysed by threonine aldolase: O5Y_26825.
- L-Threonine <=> 2-Oxobutanoate. L-Threonine <=> 2-Oxobutanoate + Ammonia (R00996, EC 4.3.1.19). Catalysed by threonine dehydratase: O5Y_09435, O5Y_16140, O5Y_19960, O5Y_25980.
- beta-Citronellol <=> (R)-(+)-Citronellal. beta-Citronellol + NAD+ <=> (R)-(+)-Citronellal + NADH + H+ (R10125, EC 1.1.1.-). Catalysed by citronellol/citronellal dehydrogenase: O5Y_25265.
- Penicillin <=> Penicilloic acid. Penicillin + H2O <=> Penicilloic acid (R06363, EC 3.5.2.6). Catalysed by beta-lactamase class A: O5Y_04490.
- Fe-coproporphyrin III <=> Coproporphyrin III. Fe-coproporphyrin III + 2 H+ <=> Coproporphyrin III + Fe2+ (R11329, EC 4.99.1.9). Catalysed by protoporphyrin/coproporphyrin ferrochelatase: hemH.
- Aminofructose 6-phosphate <=> Iminoerythrose 4-phosphate. Aminofructose 6-phosphate + D-Ribose 5-phosphate <=> Iminoerythrose 4-phosphate + Sedoheptulose 7-phosphate (R06590, EC 2.2.1.1). Catalysed by transketolase: O5Y_13945.
- AMP <=> ADP. ATP + AMP <=> 2 ADP (R00127, EC 2.7.4.3). Catalysed by adenylate kinase: adk (O5Y_09005).
- IMP <=> 1-(5'-Phosphoribosyl)-5-formamido-4-imidazolecarboxamide. IMP + H2O <=> 1-(5'-Phosphoribosyl)-5-formamido-4-imidazolecarboxamide (R01127, EC 3.5.4.10). Catalysed by phosphoribosylaminoimidazolecarboxamide formyltransferase / IMP cyclohydrolase: purH (O5Y_20770).
- IMP <=> Xanthosine 5'-phosphate. IMP + NAD+ + H2O <=> Xanthosine 5'-phosphate + NADH + H+ (R01130, EC 1.1.1.205). Catalysed by IMP dehydrogenase: O5Y_09250, O5Y_09255.
- Xanthosine 5'-phosphate <=> Xanthine. Xanthosine 5'-phosphate + Diphosphate <=> Xanthine + 5-Phospho-alpha-D-ribose 1-diphosphate (R02142, EC 2.4.2.8). Catalysed by hypoxanthine phosphoribosyltransferase: O5Y_02985.
- Xanthosine 5'-phosphate <=> Xanthosine. Xanthosine 5'-phosphate + H2O <=> Xanthosine + Orthophosphate (R02719, EC 3.1.3.5). Catalysed by 5'-nucleotidase: O5Y_01490, O5Y_06745; 5'-nucleotidase: O5Y_06870.
- Xanthosine <=> Xanthine. Xanthosine + H2O <=> Xanthine + D-Ribose (R02143, EC 3.2.2.1). Catalysed by purine nucleosidase: O5Y_14180.
- Xanthosine <=> Xanthine. Xanthosine + Orthophosphate <=> Xanthine + alpha-D-Ribose 1-phosphate (R02297, EC 2.4.2.1). Catalysed by purine-nucleoside phosphorylase: O5Y_09885.
- L-Asparagine <=> L-Aspartate. L-Asparagine + H2O <=> L-Aspartate + Ammonia (R00485, EC 3.5.1.1). Catalysed by L-asparaginase: O5Y_26935.
- Sulfate <=> Adenylyl sulfate. ATP + Sulfate <=> Diphosphate + Adenylyl sulfate (R00529, EC 2.7.7.4). Catalysed by bifunctional enzyme CysN/CysC: O5Y_00635, O5Y_07900, O5Y_18270; sulfate adenylyltransferase subunit 1: O5Y_17290; sulfate adenylyltransferase subunit 2: O5Y_00640, O5Y_07895, O5Y_17285, O5Y_18275.
- L-Asparagine <=> L-Aspartate. ATP + L-Aspartate + L-Glutamine + H2O <=> AMP + Diphosphate + L-Asparagine + L-Glutamate (R00578, EC 6.3.5.4). Catalysed by asparagine synthase (glutamine-hydrolysing): O5Y_16520.
- N-Acetylornithine <=> L-Ornithine. N-Acetylornithine + H2O <=> Acetate + L-Ornithine (R00669, EC 3.5.1.16). Catalysed by acetylornithine deacetylase: O5Y_01715.
- (S)-Lactate <=> Pyruvate. (S)-Lactate + NAD+ <=> Pyruvate + NADH + H+ (R00703, EC 1.1.1.27). Catalysed by L-lactate dehydrogenase: O5Y_19730.
- Ethanol <=> Acetaldehyde. Ethanol + NADP+ <=> Acetaldehyde + NADPH + H+ (R00746, EC 1.1.1.2). Catalysed by alcohol dehydrogenase (NADP+): O5Y_07505.
- Ethanol <=> Acetaldehyde. Ethanol + NAD+ <=> Acetaldehyde + NADH + H+ (R00754, EC 1.1.1.1). Catalysed by S-(hydroxymethyl)glutathione dehydrogenase / alcohol dehydrogenase: O5Y_16915, O5Y_25825; alcohol dehydrogenase, propanol-preferring: O5Y_11210, O5Y_27140.
- 5-Phosphoribosylamine <=> 5-Phospho-alpha-D-ribose 1-diphosphate. 5-Phosphoribosylamine + Diphosphate + L-Glutamate <=> L-Glutamine + 5-Phospho-alpha-D-ribose 1-diphosphate + H2O (R01072, EC 2.4.2.14). Catalysed by amidophosphoribosyltransferase: O5Y_22875.
- L-Leucine <=> 4-Methyl-2-oxopentanoate. L-Leucine + 2-Oxoglutarate <=> 4-Methyl-2-oxopentanoate + L-Glutamate (R01090, EC 2.6.1.42). Catalysed by branched-chain amino acid aminotransferase: O5Y_16570.
- Butanoyl-CoA <=> Crotonoyl-CoA. Butanoyl-CoA + FAD <=> FADH2 + Crotonoyl-CoA (R01175, EC 1.3.3.6, 1.3.8.7). Catalysed by acyl-CoA oxidase: O5Y_07945; acyl-CoA dehydrogenase: O5Y_01050, O5Y_02045, O5Y_08405, O5Y_10735, O5Y_12015, O5Y_20170, O5Y_23210, O5Y_23340, O5Y_23365, O5Y_23380, O5Y_24810, O5Y_26150.
- alpha-D-Glucose <=> beta-D-Glucose (R01602, EC 5.1.3.3). Catalysed by aldose 1-epimerase: O5Y_21755.
- beta-D-Glucose <=> beta-D-Glucose 6-phosphate. ATP + beta-D-Glucose <=> ADP + beta-D-Glucose 6-phosphate (R01600, EC 2.7.1.2). Catalysed by glucokinase: O5Y_04235, O5Y_05000, O5Y_16405.
- beta-D-Glucose <=> beta-D-Glucose 6-phosphate. Polyphosphate + beta-D-Glucose <=> Polyphosphate + beta-D-Glucose 6-phosphate (R02187, EC 2.7.1.63). Catalysed by polyphosphate glucokinase: O5Y_12965.
- Apo-[acyl-carrier protein] <=> Acyl-carrier protein. CoA + Apo-[acyl-carrier protein] <=> Adenosine 3',5'-bisphosphate + Acyl-carrier protein (R01625, EC 2.7.8.7). Catalysed by holo-[acyl-carrier protein] synthase: acpS (O5Y_17930), O5Y_20180; enterobactin synthetase component D / holo-[acyl-carrier protein] synthase: O5Y_12115.
- alpha-D-Glucose <=> alpha-D-Glucose 6-phosphate. ATP + alpha-D-Glucose <=> ADP + alpha-D-Glucose 6-phosphate (R01786, EC 2.7.1.2). Catalysed by glucokinase: O5Y_04235, O5Y_05000, O5Y_16405.
- (S)-3-Hydroxybutanoyl-CoA <=> Acetoacetyl-CoA. (S)-3-Hydroxybutanoyl-CoA + NAD+ <=> Acetoacetyl-CoA + NADH + H+ (R01975, EC 1.1.1.35). Catalysed by 3-hydroxyacyl-CoA dehydrogenase: O5Y_27070; 3-hydroxyacyl-CoA dehydrogenase / enoyl-CoA hydratase / 3-hydroxybutyryl-CoA epimerase: O5Y_01865.
- alpha-D-Glucose <=> alpha-D-Glucose 6-phosphate. Polyphosphate + alpha-D-Glucose <=> Polyphosphate + alpha-D-Glucose 6-phosphate (R02189, EC 2.7.1.63). Catalysed by polyphosphate glucokinase: O5Y_12965.
- N-Acetylornithine <=> N-Acetyl-L-glutamate 5-semialdehyde. N-Acetylornithine + 2-Oxoglutarate <=> N-Acetyl-L-glutamate 5-semialdehyde + L-Glutamate (R02283, EC 2.6.1.11). Catalysed by acetylornithine/N-succinyldiaminopimelate aminotransferase: argD (O5Y_15140).
- Prunasin <=> Mandelonitrile. Prunasin + H2O <=> Mandelonitrile + D-Glucose (R02558, EC 3.2.1.21). Catalysed by beta-glucosidase: O5Y_17595; beta-glucosidase: O5Y_13185, O5Y_15770.
- Long-chain acyl-CoA <=> Long-chain alcohol. Long-chain acyl-CoA + 2 NADPH + 2 H+ <=> Long-chain alcohol + 2 NADP+ + CoA (R10104, EC 1.2.1.84). Catalysed by alcohol-forming fatty acyl-CoA reductase: O5Y_09470.
- Long-chain alcohol <=> Wax ester. Long-chain acyl-CoA + Long-chain alcohol <=> CoA + Wax ester (R13459, EC 2.3.1.75). Catalysed by wax synthase / diacylglycerol O-acyltransferase: O5Y_05435, O5Y_05790, O5Y_07780, O5Y_10400, O5Y_13105.
- (R,R)-Butane-2,3-diol <=> (R)-Acetoin. (R,R)-Butane-2,3-diol + NAD+ <=> (R)-Acetoin + NADH + H+ (R02946, EC 1.1.1.4). Catalysed by (R,R)-butanediol dehydrogenase / meso-butanediol dehydrogenase / diacetyl reductase: O5Y_18700, O5Y_21930; meso-butanediol dehydrogenase / (S,S)-butanediol dehydrogenase / diacetyl reductase: O5Y_03190.
- Prunasin <=> Amygdalin. Prunasin + D-Glucose <=> Amygdalin + H2O (R02985, EC 3.2.1.21). Catalysed by beta-glucosidase: O5Y_17595; beta-glucosidase: O5Y_13185, O5Y_15770.
- (S)-3-Hydroxybutanoyl-CoA <=> Crotonoyl-CoA. (S)-3-Hydroxybutanoyl-CoA <=> Crotonoyl-CoA + H2O (R03026, EC 4.2.1.150, 4.2.1.17). Catalysed by enoyl-CoA hydratase: O5Y_11075, O5Y_18350; short-chain-enoyl-CoA hydratase: O5Y_19195; 3-hydroxyacyl-CoA dehydrogenase / enoyl-CoA hydratase / 3-hydroxybutyryl-CoA epimerase: O5Y_01865.
- (S)-2-Methylbutanoyl-CoA <=> 2-Methylbut-2-enoyl-CoA. (S)-2-Methylbutanoyl-CoA + Acceptor <=> 2-Methylbut-2-enoyl-CoA + Reduced acceptor (R03172, EC 1.3.8.5, 1.3.8.7). Catalysed by acyl-CoA dehydrogenase: O5Y_01050, O5Y_02045, O5Y_08405, O5Y_10735, O5Y_12015, O5Y_20170, O5Y_23210, O5Y_23340, O5Y_23365, O5Y_23380, O5Y_24810, O5Y_26150; short-chain 2-methylacyl-CoA dehydrogenase: O5Y_08795.
- Links (S)-2-Methylbutanoyl-CoA and CoA. (S)-2-Methylbutanoyl-CoA + Enzyme N6-(dihydrolipoyl)lysine <=> CoA + [Dihydrolipoyllysine-residue (2-methylpropanoyl)transferase] S-(2-methylbutanoyl)dihydrolipoyllysine (R03174, EC 2.3.1.168). Catalysed by 2-oxoisovalerate dehydrogenase E2 component (dihydrolipoyl transacylase): O5Y_18530, O5Y_28680.
- (S,S)-Butane-2,3-diol <=> (S)-Acetoin. (S,S)-Butane-2,3-diol + NAD+ <=> (S)-Acetoin + NADH + H+ (R03707, EC 1.1.1.76). Catalysed by meso-butanediol dehydrogenase / (S,S)-butanediol dehydrogenase / diacetyl reductase: O5Y_03190; meso-butanediol dehydrogenase / (S,S)-butanediol dehydrogenase / diacetyl reductase: O5Y_03605.
- 5-Phosphoribosylamine <=> 5'-Phosphoribosylglycinamide. ATP + 5-Phosphoribosylamine + Glycine <=> ADP + Orthophosphate + 5'-Phosphoribosylglycinamide (R04144, EC 6.3.4.13). Catalysed by phosphoribosylamine---glycine ligase: O5Y_04555.
- 5'-Phosphoribosylglycinamide <=> 5'-Phosphoribosyl-N-formylglycinamide. 10-Formyltetrahydrofolate + 5'-Phosphoribosylglycinamide <=> Tetrahydrofolate + 5'-Phosphoribosyl-N-formylglycinamide (R04325, EC 2.1.2.2). Catalysed by phosphoribosylglycinamide formyltransferase 1: purN (O5Y_20775).
- 5'-Phosphoribosyl-N-formylglycinamide <=> 2-(Formamido)-N1-(5'-phosphoribosyl)acetamidine. ATP + 5'-Phosphoribosyl-N-formylglycinamide + L-Glutamine + H2O <=> ADP + Orthophosphate + 2-(Formamido)-N1-(5'-phosphoribosyl)acetamidine + L-Glutamate (R04463, EC 6.3.5.3). Catalysed by phosphoribosylformylglycinamidine synthase subunit PurS: O5Y_04730; phosphoribosylformylglycinamidine synthase subunit PurQ / glutaminase: O5Y_04735; phosphoribosylformylglycinamidine synthase subunit PurL: O5Y_22895.
- 2-(Formamido)-N1-(5'-phosphoribosyl)acetamidine <=> Aminoimidazole ribotide. ATP + 2-(Formamido)-N1-(5'-phosphoribosyl)acetamidine <=> ADP + Orthophosphate + Aminoimidazole ribotide (R04208, EC 6.3.3.1). Catalysed by phosphoribosylformylglycinamidine cyclo-ligase: O5Y_22855.
- Aminoimidazole ribotide <=> 5-Carboxyamino-1-(5-phospho-D-ribosyl)imidazole. ATP + Aminoimidazole ribotide + HCO3- <=> ADP + Orthophosphate + 5-Carboxyamino-1-(5-phospho-D-ribosyl)imidazole (R07404, EC 6.3.4.18). Catalysed by 5-(carboxyamino)imidazole ribonucleotide synthase: O5Y_10210.
- 5-Carboxyamino-1-(5-phospho-D-ribosyl)imidazole <=> 1-(5-Phospho-D-ribosyl)-5-amino-4-imidazolecarboxylate (R07405, EC 5.4.99.18). Catalysed by 5-(carboxyamino)imidazole ribonucleotide mutase: O5Y_10215.
- 1-(5-Phospho-D-ribosyl)-5-amino-4-imidazolecarboxylate <=> 1-(5'-Phosphoribosyl)-5-amino-4-(N-succinocarboxamide)-imidazole. ATP + 1-(5-Phospho-D-ribosyl)-5-amino-4-imidazolecarboxylate + L-Aspartate <=> ADP + Orthophosphate + 1-(5'-Phosphoribosyl)-5-amino-4-(N-succinocarboxamide)-imidazole (R04591, EC 6.3.2.6). Catalysed by phosphoribosylaminoimidazole-succinocarboxamide synthase: O5Y_04665.
- 1-(5'-Phosphoribosyl)-5-amino-4-(N-succinocarboxamide)-imidazole <=> 1-(5'-Phosphoribosyl)-5-amino-4-imidazolecarboxamide. 1-(5'-Phosphoribosyl)-5-amino-4-(N-succinocarboxamide)-imidazole <=> Fumarate + 1-(5'-Phosphoribosyl)-5-amino-4-imidazolecarboxamide (R04559, EC 4.3.2.2). Catalysed by adenylosuccinate lyase: O5Y_04625.
- 1-(5'-Phosphoribosyl)-5-amino-4-imidazolecarboxamide <=> 1-(5'-Phosphoribosyl)-5-formamido-4-imidazolecarboxamide. 10-Formyltetrahydrofolate + 1-(5'-Phosphoribosyl)-5-amino-4-imidazolecarboxamide <=> Tetrahydrofolate + 1-(5'-Phosphoribosyl)-5-formamido-4-imidazolecarboxamide (R04560, EC 2.1.2.3). Catalysed by phosphoribosylaminoimidazolecarboxamide formyltransferase / IMP cyclohydrolase: purH.
- 5'-Phosphoribosylglycinamide <=> 5'-Phosphoribosyl-N-formylglycinamide. Formate + ATP + 5'-Phosphoribosylglycinamide <=> ADP + Orthophosphate + 5'-Phosphoribosyl-N-formylglycinamide (R06974, EC 6.3.1.21). Catalysed by phosphoribosylglycinamide formyltransferase 2: O5Y_06805.
- (2S,3S)-3-Hydroxy-2-methylbutanoyl-CoA <=> 2-Methylacetoacetyl-CoA. (2S,3S)-3-Hydroxy-2-methylbutanoyl-CoA + NAD+ <=> 2-Methylacetoacetyl-CoA + NADH + H+ (R04203, EC 1.1.1.35). Catalysed by 3-hydroxyacyl-CoA dehydrogenase: O5Y_27070; 3-hydroxyacyl-CoA dehydrogenase / enoyl-CoA hydratase / 3-hydroxybutyryl-CoA epimerase: O5Y_01865.
- (2S,3S)-3-Hydroxy-2-methylbutanoyl-CoA <=> 2-Methylbut-2-enoyl-CoA. (2S,3S)-3-Hydroxy-2-methylbutanoyl-CoA <=> 2-Methylbut-2-enoyl-CoA + H2O (R04204, EC 4.2.1.17). Catalysed by enoyl-CoA hydratase: O5Y_11075, O5Y_18350; 3-hydroxyacyl-CoA dehydrogenase / enoyl-CoA hydratase / 3-hydroxybutyryl-CoA epimerase: O5Y_01865.
- 2-Octaprenyl-6-methoxy-1,4-benzoquinone <=> 2-Octaprenyl-3-methyl-6-methoxy-1,4-benzoquinone. 2-Octaprenyl-6-methoxy-1,4-benzoquinone + S-Adenosyl-L-methionine <=> 2-Octaprenyl-3-methyl-6-methoxy-1,4-benzoquinone + S-Adenosyl-L-homocysteine (R04990). Catalysed by demethylmenaquinone methyltransferase / 2-methoxy-6-polyprenyl-1,4-benzoquinol methylase: ubiE.
- meso-2,3-Butanediol <=> (S)-Acetoin. meso-2,3-Butanediol + NAD+ <=> (S)-Acetoin + NADH + H+ (R10504, EC 1.1.1.-). Catalysed by (R,R)-butanediol dehydrogenase / meso-butanediol dehydrogenase / diacetyl reductase: O5Y_18700, O5Y_21930.
- meso-2,3-Butanediol <=> (R)-Acetoin. meso-2,3-Butanediol + NAD+ <=> (R)-Acetoin + NADH + H+ (R10505, EC 1.1.1.-). Catalysed by meso-butanediol dehydrogenase / (S,S)-butanediol dehydrogenase / diacetyl reductase: O5Y_03190; meso-butanediol dehydrogenase / (S,S)-butanediol dehydrogenase / diacetyl reductase: O5Y_03605.
- Very-long-chain acyl-CoA <=> Very-long-chain alpha-carboxyacyl-CoA. ATP + Very-long-chain acyl-CoA + HCO3- <=> ADP + Orthophosphate + Very-long-chain alpha-carboxyacyl-CoA (R13256, EC 6.4.1.-). Catalysed by acetyl-CoA/propionyl-CoA/long-chain acyl-CoA carboxylase, biotin carboxylase, biotin carboxyl carrier protein: O5Y_05705, O5Y_10125; propionyl-CoA/long-chain acyl-CoA carboxylase carboxyl transferase subunit: O5Y_10175.
- Bilirubin <=> Biliverdin. Bilirubin + Oxidised coenzyme F420-(gamma-Glu)n <=> Biliverdin + Reduced coenzyme F420-(gamma-Glu)n (R12481, EC 1.3.98.-). Catalysed by F420H(2)-dependent biliverdin reductase: O5Y_14520.
- Links Long-chain (3R)-3-hydroxyacyl-[acyl-carrier protein] and Long-chain trans-2-enoyl-[acyl-carrier protein]. Long-chain (3R)-3-hydroxyacyl-[acyl-carrier protein] <=> Long-chain trans-2-enoyl-[acyl-carrier protein] + H2O (R13260, EC 4.2.1.-). Catalysed by meromycolic acid (3R)-3-hydroxyacyl-[acyl-carrier protein] dehydratase HadA: O5Y_08200; meromycolic acid (3R)-3-hydroxyacyl-[acyl-carrier protein] dehydratase HadB: O5Y_08205.
- Links Very-long-chain (3R)-3-hydroxyacyl-[acyl-carrier protein] and Very-long-chain 3-oxoacyl-[acyl-carrier protein]. Very-long-chain (3R)-3-hydroxyacyl-[acyl-carrier protein] + NADP+ <=> Very-long-chain 3-oxoacyl-[acyl-carrier protein] + NADPH + H+ (R13263, EC 1.1.1.-). Catalysed by meromycolic acid 3-oxoacyl-[acyl-carrier protein] reductase: O5Y_14090.
- Links Very-long-chain (3R)-3-hydroxyacyl-[acyl-carrier protein] and Very-long-chain trans-2-enoyl-[acyl-carrier protein]. Very-long-chain (3R)-3-hydroxyacyl-[acyl-carrier protein] <=> Very-long-chain trans-2-enoyl-[acyl-carrier protein] + H2O (R13264, EC 4.2.1.-). Catalysed by meromycolic acid (3R)-3-hydroxyacyl-[acyl-carrier protein] dehydratase HadA: O5Y_08200; meromycolic acid (3R)-3-hydroxyacyl-[acyl-carrier protein] dehydratase HadB: O5Y_08205.
- Links Very-long-chain acyl-[acyl-carrier protein] and Very-long-chain trans-2-enoyl-[acyl-carrier protein]. Very-long-chain acyl-[acyl-carrier protein] + NAD+ <=> Very-long-chain trans-2-enoyl-[acyl-carrier protein] + NADH + H+ (R13265, EC 1.3.1.118). Catalysed by meromycolic acid enoyl-[acyl-carrier protein] reductase: O5Y_14095.
- Meromycolic acid <=> Meromycoloyl-[acp Pks13]. ATP + Meromycolic acid + Acyl-carrier protein <=> AMP + Diphosphate + Meromycoloyl-[acp Pks13] (R13274, EC 6.2.1.-). Catalysed by fatty acyl-AMP ligase FadD32: O5Y_01110.
- Trehalose mycolic-beta-ketoester <=> Trehalose monomycolate. Trehalose monomycolate + NADP+ <=> Trehalose mycolic-beta-ketoester + NADPH + H+ (R13276). Catalysed by mycolic acid reductase: O5Y_17850.
- Trehalose monomycolate <=> Trehalose dimycolate + alpha,alpha-Trehalose. 2 Trehalose monomycolate <=> alpha,alpha-Trehalose + Trehalose dimycolate (R13277, EC 2.3.1.122). Catalysed by diacylglycerol O-acyltransferase / trehalose O-mycolyltransferase / mycolyltransferase Ag85: O5Y_01085, O5Y_06950, O5Y_07295, O5Y_07300, O5Y_08840, O5Y_15615, O5Y_16680, O5Y_18970, O5Y_19680, O5Y_19685, O5Y_25740.
- UDP-glucose <=> D-Glucose 1-phosphate. UTP + D-Glucose 1-phosphate <=> Diphosphate + UDP-glucose (R00289, EC 2.7.7.9). Catalysed by UTP--glucose-1-phosphate uridylyltransferase: O5Y_06095, O5Y_20600.
- UDP-glucose <=> Amylose. UDP-glucose + Amylose <=> UDP + Amylose (R00292, EC 2.4.1.11). Catalysed by glycogen synthase: O5Y_11105.
- D-Fructose <=> D-Fructose 6-phosphate. ATP + D-Fructose <=> ADP + D-Fructose 6-phosphate (R00760, EC 2.7.1.4). Catalysed by fructokinase: O5Y_16940.
- Sucrose <=> D-Fructose. Sucrose + H2O <=> D-Fructose + D-Glucose (R00801, EC 3.2.1.20). Catalysed by alpha-glucosidase: O5Y_17695.
- UDP-glucose <=> alpha,alpha'-Trehalose 6-phosphate. UDP-glucose + alpha-D-Glucose 6-phosphate <=> UDP + alpha,alpha'-Trehalose 6-phosphate (R02737, EC 2.4.1.15). Catalysed by trehalose 6-phosphate synthase: O5Y_04335, O5Y_05995.
- alpha,alpha'-Trehalose 6-phosphate <=> alpha,alpha-Trehalose. alpha,alpha'-Trehalose 6-phosphate + H2O <=> alpha,alpha-Trehalose + Orthophosphate (R02778, EC 3.1.3.12). Catalysed by trehalose 6-phosphate phosphatase: O5Y_13420.
- (S)-3-Methyl-2-oxopentanoic acid + Enzyme N6-(lipoyl)lysine <=> [Dihydrolipoyllysine-residue (2-methylpropanoyl)transferase] S-(2-methylbutanoyl)dihydrolipoyllysine + CO2 (R04225, EC 1.2.4.4). Catalysed by 2-oxoisovalerate dehydrogenase E1 component subunit alpha: O5Y_18520, O5Y_28690; 2-oxoisovalerate dehydrogenase E1 component subunit beta: O5Y_18525, O5Y_28685.
- Prephytoene diphosphate <=> all-trans-Phytoene + Diphosphate (R07270, EC 2.5.1.32). Catalysed by 15-cis-phytoene synthase: O5Y_16365.
- Enzyme N6-(dihydrolipoyl)lysine + NAD+ <=> Enzyme N6-(lipoyl)lysine + NADH + H+ (R07618, EC 1.8.1.4). Catalysed by dihydrolipoyl dehydrogenase: O5Y_07310, O5Y_21660, O5Y_28675.
- Long-chain acyl-[acyl-carrier protein] + NAD+ <=> Long-chain trans-2-enoyl-[acyl-carrier protein] + NADH + H+ (R13261, EC 1.3.1.118). Catalysed by meromycolic acid enoyl-[acyl-carrier protein] reductase: O5Y_14095.

Other genes on the map
- O5Y_06535: nitric-oxide synthase [K00491; EC 1.14.14.47]
- O5Y_04390: L-ornithine N5-oxygenase [K10531; EC 1.14.13.195, 1.14.13.196]
- O5Y_05155: 3-oxoacyl-(acyl carrier protein) synthase III [K11608; EC 2.3.1.301]
- O5Y_20730: hydrolase [K12251; EC 3.5.1.53]
- O5Y_01115: polyketide synthase 13 [K12437]

Modules complete in this genome
- Valine/isoleucine biosynthesis, pyruvate => valine / 2-oxobutanoate => isoleucine (M00019)
- Cysteine biosynthesis, serine => cysteine (M00021)
- Shikimate pathway, phosphoenolpyruvate + erythrose-4P => chorismate (M00022)
- Histidine biosynthesis, PRPP => histidine (M00026)
- Glyoxylate cycle (M00012)
- Threonine biosynthesis, aspartate => homoserine => threonine (M00018)
- Lycopene biosynthesis, geranylgeranyl-PP => lycopene (M00097)
- Leucine biosynthesis, 2-oxoisovalerate => 2-oxoisocaproate (M00432)
- Siroheme biosynthesis, glutamyl-tRNA => siroheme (M00846)
- dTDP-L-Rha biosynthesis, Glc-1P => dTDP-L-Rha (M00793)
